Murein Recycling in an organism or community that the file does not name
Subsystem of gapfilled (petemeng/metagenomics-best-practices), a genome-scale metabolic model of an organism or community that the file does not name. It holds 17 reactions and 13 genes.
The model file names no subsystems; reactions are grouped by the subsystem or pathway that their identifiers have in BiGG, VMH, KEGG or MetaCyc, so a group may be only a fragment of its pathway.

- D-Alanyl-D-alanine + H2O → 2 D-Alanine in the cytosol. D-alanine-D-alanine dipeptidase (EC 3.4.13.22), encoded by SGB_016__k141_27877_67.
- H2O + Two disacharide linked murein units, tripeptide crosslinked tetrapeptide (A2pm->D-ala) (middle of chain) → Two linked disacharide tetrapeptide and tripeptide murein units (uncrosslinked, middle of chain) in the periplasm. Murein D,D-endopeptidase (murein3px4p) (periplasm), encoded by SGB_016__k141_25469_22 or SGB_016__k141_4872_19.
- Two linked disacharide tetrapeptide and tripeptide murein units (uncrosslinked, middle of chain) → N-Acetyl-D-glucosamine(anhydrous)N-Acetylmuramyl-tripeptide + N-Acetyl-D-glucosamine(anhydrous)N-Acetylmuramyl-tetrapeptide in the periplasm. Murein lytic transglycosylase (murein4p3p) (periplasm), encoded by SGB_016__k141_14549_154 or SGB_016__k141_42489_49.
- N-Acetyl-D-glucosamine(anhydrous)N-Acetylmuramyl-tripeptide + H2O → L-alanine-D-glutamate-meso-2,6-diaminoheptanedioate + N-Acetyl-D-glucosamine(anhydrous)N-Acetylmuramic acid in the periplasm. N-Acetyl-D-glucosamine(anhydrous)N-Acetylmuramyl-tripeptide amidase (periplasm), encoded by SGB_016__k141_52602_9 or SGB_016__k141_53060_60.
- L-alanine-D-glutamate-meso-2,6-diaminoheptanedioate [periplasm] + ATP [cytosol] + H2O [cytosol] → L-alanine-D-glutamate-meso-2,6-diaminoheptanedioate [cytosol] + ADP [cytosol] + H+ [cytosol] + Phosphate [cytosol]. Tripeptide (LalaDgluMdap) transport via ABC system (periplasm), encoded by SGB_016__k141_9063_13 or (SGB_016__k141_25469_42 and SGB_016__k141_9063_13) or (SGB_016__k141_25469_46 and SGB_016__k141_9063_13).
- L-alanine-D-glutamate-meso-2,6-diaminoheptanedioate + ATP + UDP-N-acetylmuramate → ADP + H+ + Phosphate + UDP-N-acetylmuramoyl-L-alanyl-D-gamma-glutamyl-meso-2,6-diaminopimelate in the cytosol. UDP-N-acetylmuramate:L-alanyl-gamma-D-glutamyl-meso-diaminopimelate ligase, no gene assigned.
- N-Acetyl-D-glucosamine(anhydrous)N-Acetylmuramyl-tetrapeptide + H2O → L-alanine-D-glutamate-meso-2,6-diaminoheptanedioate-D-alanine + N-Acetyl-D-glucosamine(anhydrous)N-Acetylmuramic acid in the periplasm. N-Acetyl-D-glucosamine(anhydrous)N-Acetylmuramyl-tetrapeptide amidase (periplasm), encoded by SGB_016__k141_52602_9 or SGB_016__k141_53060_60.
- L-alanine-D-glutamate-meso-2,6-diaminoheptanedioate-D-alanine [periplasm] + ATP [cytosol] + H2O [cytosol] → L-alanine-D-glutamate-meso-2,6-diaminoheptanedioate-D-alanine [cytosol] + ADP [cytosol] + H+ [cytosol] + Phosphate [cytosol]. Tetrapeptide (LalaDgluMdapDala) transport via ABC system (periplasm), encoded by (SGB_016__k141_25469_42 and SGB_016__k141_9063_13) or (SGB_016__k141_25469_46 and SGB_016__k141_9063_13).
- L-alanine-D-glutamate-meso-2,6-diaminoheptanedioate-D-alanine + H2O → L-alanine-D-glutamate-meso-2,6-diaminoheptanedioate + D-Alanine in the cytosol. Tetrapeptide L,D-carboxypeptidase, no gene assigned.
- H2O + Two disacharide linked murein units, pentapeptide crosslinked tetrapeptide (A2pm->D-ala) (middle of chain) → Two linked disacharide pentapeptide and tetrapeptide murein units (uncrosslinked, middle of chain) in the periplasm. Murein D,D-endopeptidase (murein5px4p) (periplasm), encoded by SGB_016__k141_25469_22 or SGB_016__k141_4872_19.
- H2O + Three disacharide linked murein units (tetrapeptide crosslinked tetrapeptide (A2pm->D-ala) & tetrapeptide corsslinked tetrapeptide (A2pm->D-ala)) (middle of chain) → Three disacharide linked murein units (tetrapeptide crosslinked tetrapeptide (A2pm->D-ala), one uncrosslinked tetrapaptide) (middle of chain) in the periplasm. Murein D,D-endopeptidase (murein4px4px4p) (periplasm), encoded by SGB_016__k141_25469_22 or SGB_016__k141_4872_19.
- Three disacharide linked murein units (tetrapeptide crosslinked tetrapeptide (A2pm->D-ala), one uncrosslinked tetrapaptide) (middle of chain) → N-Acetyl-D-glucosamine(anhydrous)N-Acetylmuramyl-tetrapeptide + Two disacharide linked murein units, tetrapeptide corsslinked tetrapeptide (A2pm->D-ala) (middle of chain) in the periplasm. Murein lytic transglycosylase (murein4px4p4p) (periplasm), encoded by SGB_016__k141_14549_154 or SGB_016__k141_42489_49.
- H2O + Two disacharide linked murein units, tetrapeptide corsslinked tetrapeptide (A2pm->D-ala) (middle of chain) → Two linked disacharide tetrapeptide murein units (uncrosslinked, middle of chain) in the periplasm. Murein D,D-endopeptidase (murein4px4p) (periplasm), encoded by SGB_016__k141_25469_22 or SGB_016__k141_4872_19.
- Two linked disacharide tetrapeptide murein units (uncrosslinked, middle of chain) → 2 N-Acetyl-D-glucosamine(anhydrous)N-Acetylmuramyl-tetrapeptide in the periplasm. Murein lytic transglycosylase (murein4p4p) (periplasm), encoded by SGB_016__k141_14549_154 or SGB_016__k141_42489_49.
- H2O + Two disacharide linked murein units, tripeptide crosslinked tripeptide (A2pm->A2pm) (middle of chain) → Two linked disacharide tripeptide murein units (uncrosslinked, middle of chain) in the periplasm. Murein L,D-endopeptidase (murein3px3p) (periplasm), encoded by SGB_016__k141_2323_9 or SGB_016__k141_2482_22 or SGB_016__k141_28921_58 or SGB_016__k141_4872_19.
- Two linked disacharide tripeptide murein units (uncrosslinked, middle of chain) → 2 N-Acetyl-D-glucosamine(anhydrous)N-Acetylmuramyl-tripeptide in the periplasm. Murein lytic transglycosylase (murein3p3p) (periplasm), encoded by SGB_016__k141_14549_154 or SGB_016__k141_42489_49.
- H2O + Two disacharide linked murein units, pentapeptide corsslinked tripeptide (A2pm->A2pm) (middle of chain) → Two linked disacharide pentapeptide and tripeptide murein units (uncrosslinked, middle of chain) in the periplasm. Murein L,D-endopeptidase (murein5px3p) (periplasm), encoded by SGB_016__k141_2323_9 or SGB_016__k141_2482_22 or SGB_016__k141_28921_58 or SGB_016__k141_4872_19.

Genes: SGB_016__k141_9063_13, SGB_016__k141_25469_42, SGB_016__k141_25469_46, SGB_016__k141_52602_9, SGB_016__k141_53060_60, SGB_016__k141_27877_67, SGB_016__k141_25469_22, SGB_016__k141_4872_19, SGB_016__k141_2323_9, SGB_016__k141_2482_22, SGB_016__k141_28921_58, SGB_016__k141_14549_154, SGB_016__k141_42489_49